output_orthofinder_from_HS (PaulineGHG/aucomana): 6-hydroxymethyl-dihydropterin diphosphate biosynthesis III (Chlamydia)
Organism: an organism or community that the file does not name
3 reactions and 3 genes.

1. GTP cyclohydrolase II
   3 H2O + GTP => 2 H+ + diphosphate + 2,5-diamino-6-(5-phospho-D-ribosylamino)pyrimidin-4(3H)-one + formate  (cytosol)
   Genes: EC042_1402

2. dihydroneopterin aldolase
   D-erythro-7,8-dihydroneopterin => 6-(hydroxymethyl)-7,8-dihydropterin + glycolaldehyde  (cytosol)
   Genes: EC042_3352

3. 2-amino-4-hydroxy-6- hydroxymethyldihydropteridine pyrophosphokinase
   6-(hydroxymethyl)-7,8-dihydropterin + ATP => H+ + (7,8-dihydropterin-6-yl)methyl diphosphate + AMP  (cytosol)
   Genes: EC042_0142

Genes: EC042_1402, EC042_3352, EC042_0142